One subsystem of E. coli iJR904 (bioasp/meneco-pp), a genome-scale metabolic model of an organism or community that the file does not name: 219 reactions (part 2 of 2).
The model file names no subsystems; reactions are grouped by the subsystem or pathway that their identifiers have in BiGG, VMH, KEGG or MetaCyc, so a group may be only a fragment of its pathway.

118. Hypoxanthine transport (periplasm)
   Hypoxanthine [periplasm] <-> Hypoxanthine [cytosol]

119. L-idonate transport via proton symport, reversible (periplasm), EC 3.6.3
   H+ [periplasm] + idon-L [periplasm] <-> idon-L [cytosol] + H+ [cytosol]

120. Indole transport via proton symport, reversible (periplasm)
   H+ [periplasm] + Indole [periplasm] <-> Indole [cytosol] + H+ [cytosol]

121. Na+/myo-inositol symporter (periplasm)
   Myo-Inositol [periplasm] + Sodium [periplasm] -> Sodium [cytosol] + Myo-Inositol [cytosol]

122. Isethionate transport via ABC system (periplasm)
   ATP C10H12N5O13P3 [cytosol] + H2O [cytosol] + Isethionic acid [periplasm] -> ADP C10H12N5O10P2 [cytosol] + H+ [cytosol] + Isethionic acid [cytosol] + Phosphate [cytosol]

123. KDO(2)-lipid IV A transport via ABC system (periplasm)
   ATP C10H12N5O13P3 [cytosol] + H2O [cytosol] + KDO(2)-lipid IV(A) [cytosol] -> ADP C10H12N5O10P2 [cytosol] + H+ [cytosol] + Phosphate [cytosol] + KDO(2)-lipid IV(A) [periplasm]

124. L-leucine transport via ABC system (periplasm)
   ATP C10H12N5O13P3 [cytosol] + H2O [cytosol] + leu-L [periplasm] -> leu-L [cytosol] + ADP C10H12N5O10P2 [cytosol] + H+ [cytosol] + Phosphate [cytosol]

125. L-lysine transport via ABC system (periplasm), EC 3.6.3.21
   ATP C10H12N5O13P3 [cytosol] + H2O [cytosol] + lys-L [periplasm] -> ADP C10H12N5O10P2 [cytosol] + H+ [cytosol] + Phosphate [cytosol] + lys-L [cytosol]

126. L-lysine transport in via proton symport (periplasm)
   H+ [periplasm] + lys-L [periplasm] -> H+ [cytosol] + lys-L [cytosol]

127. L-Lyxose transport via proton symport (periplasm)
   H+ [periplasm] + lyx-L [periplasm] -> H+ [cytosol] + lyx-L [cytosol]

128. L-lactate reversible transport via proton symport (periplasm)
   H+ [periplasm] + lac-L [periplasm] <-> H+ [cytosol] + lac-L [cytosol]

129. D-Malate transport via proton symport (2 H) (periplasm)
   2 H+ [periplasm] + mal-D [periplasm] -> 2 H+ [cytosol] + mal-D [cytosol]

130. Maltohexaose transport via ABC system (periplasm)
   ATP C10H12N5O13P3 [cytosol] + H2O [cytosol] + Maltohexaose [periplasm] -> Maltohexaose [cytosol] + ADP C10H12N5O10P2 [cytosol] + H+ [cytosol] + Phosphate [cytosol]

131. Maltopentaose transport via ABC system (periplasm)
   ATP C10H12N5O13P3 [cytosol] + H2O [cytosol] + Maltopentaose [periplasm] -> ADP C10H12N5O10P2 [cytosol] + H+ [cytosol] + Phosphate [cytosol] + Maltopentaose [cytosol]

132. Maltotriose transport via ABC system (periplasm), EC 3.6.3
   ATP C10H12N5O13P3 [cytosol] + H2O [cytosol] + Maltotriose C18H32O16 [periplasm] -> ADP C10H12N5O10P2 [cytosol] + Maltotriose C18H32O16 [cytosol] + H+ [cytosol] + Phosphate [cytosol]

133. Maltotetraose transport via ABC system (periplasm), EC 3.6.3
   ATP C10H12N5O13P3 [cytosol] + H2O [cytosol] + Maltotetraose [periplasm] -> ADP C10H12N5O10P2 [cytosol] + H+ [cytosol] + Maltotetraose [cytosol] + Phosphate [cytosol]

134. Maltose transport via ABC system (periplasm), EC 3.6.3.19
   ATP C10H12N5O13P3 [cytosol] + H2O [cytosol] + Maltose C12H22O11 [periplasm] -> ADP C10H12N5O10P2 [cytosol] + H+ [cytosol] + Phosphate [cytosol] + Maltose C12H22O11 [cytosol]

135. Malate transport via proton symport (2 H) (periplasm)
   2 H+ [periplasm] + mal-L [periplasm] -> 2 H+ [cytosol] + mal-L [cytosol]

136. Malate transport via proton symport (3 H) (periplasm)
   3 H+ [periplasm] + mal-L [periplasm] -> 3 H+ [cytosol] + mal-L [cytosol]

137. 2-O-alpha-mannosyl-D-glycerate transport via PEP:Pyr PTS (periplasm)
   2(alpha-D-Mannosyl)-D-glycerate [periplasm] + Phosphoenolpyruvate [cytosol] -> Pyruvate [cytosol] + 2(alpha-D-Mannosyl-6-phosphate)-D-glycerate [cytosol]

138. D-mannose transport via PEP:Pyr PTS (periplasm)
   D-Mannose [periplasm] + Phosphoenolpyruvate [cytosol] -> Pyruvate [cytosol] + D-Mannose 6-phosphate [cytosol]

139. D-methionine transport via ABC system (periplasm)
   ATP C10H12N5O13P3 [cytosol] + H2O [cytosol] + met-D [periplasm] -> ADP C10H12N5O10P2 [cytosol] + H+ [cytosol] + Phosphate [cytosol] + met-D [cytosol]

140. L-methionine S-oxide transport via ABC system (periplasm)
   ATP C10H12N5O13P3 [cytosol] + H2O [cytosol] + metsox-S-L [periplasm] -> ADP C10H12N5O10P2 [cytosol] + H+ [cytosol] + metsox-S-L [cytosol] + Phosphate [cytosol]

141. L-methionine R-oxide transport via ABC system (periplasm)
   ATP C10H12N5O13P3 [cytosol] + H2O [cytosol] + metsox-R-L [periplasm] -> metsox-R-L [cytosol] + ADP C10H12N5O10P2 [cytosol] + H+ [cytosol] + Phosphate [cytosol]

142. L-methionine transport via ABC system (periplasm)
   ATP C10H12N5O13P3 [cytosol] + H2O [cytosol] + met-L [periplasm] -> ADP C10H12N5O10P2 [cytosol] + H+ [cytosol] + Phosphate [cytosol] + met-L [cytosol]

143. Mannitol transport via PEP:Pyr PTS (periplasm)
   D-Mannitol [periplasm] + Phosphoenolpyruvate [cytosol] -> Pyruvate [cytosol] + D-Mannitol 1-phosphate [cytosol]

144. Manganese (Mn+2) transport in via proton symport (periplasm)
   H+ [periplasm] + Manganese [periplasm] -> H+ [cytosol] + Manganese [cytosol]

145. Nicotinic acid uptake (periplasm)
   Nicotinate [periplasm] -> Nicotinate [cytosol]

146. NMN permease (periplasm)
   NMN C11H14N2O8P [periplasm] -> NMN C11H14N2O8P [cytosol]

147. Orotate transport via proton symport (2 H) (periplasm)
   2 H+ [periplasm] + Orotate C5H3N2O4 [periplasm] -> 2 H+ [cytosol] + Orotate C5H3N2O4 [cytosol]

148. Phosphatidate transport via ABC system (n-C12:0, periplasm)
   ATP C10H12N5O13P3 [cytosol] + H2O [cytosol] + 1,2-didodecanoyl-sn-glycerol 3-phosphate [cytosol] -> ADP C10H12N5O10P2 [cytosol] + H+ [cytosol] + 1,2-didodecanoyl-sn-glycerol 3-phosphate [periplasm] + Phosphate [cytosol]

149. Phosphatidate transport via ABC system (n-C14:0, periplasm)
   ATP C10H12N5O13P3 [cytosol] + H2O [cytosol] + 1,2-ditetradecanoyl-sn-glycerol 3-phosphate [cytosol] -> 1,2-ditetradecanoyl-sn-glycerol 3-phosphate [periplasm] + ADP C10H12N5O10P2 [cytosol] + H+ [cytosol] + Phosphate [cytosol]

150. Phosphatidate transport via ABC system (n-C16:0, periplasm)
   ATP C10H12N5O13P3 [cytosol] + H2O [cytosol] + 1,2-dihexadecanoyl-sn-glycerol 3-phosphate [cytosol] -> ADP C10H12N5O10P2 [cytosol] + H+ [cytosol] + Phosphate [cytosol] + 1,2-dihexadecanoyl-sn-glycerol 3-phosphate [periplasm]

151. Phosphatidate transport via ABC system (n-C18:0, periplasm)
   ATP C10H12N5O13P3 [cytosol] + H2O [cytosol] + 1,2-dioctadecanoyl-sn-glycerol 3-phosphate [cytosol] -> ADP C10H12N5O10P2 [cytosol] + H+ [cytosol] + 1,2-dioctadecanoyl-sn-glycerol 3-phosphate [periplasm] + Phosphate [cytosol]

152. Phenylacetaldehyde reversible transport via proton symport (periplasm)
   H+ [periplasm] + Phenylacetaldehyde [periplasm] <-> H+ [cytosol] + Phenylacetaldehyde [cytosol]

153. Phosphatidylethanolamine transport via ABC system (n-C12:0, periplasm)
   ATP C10H12N5O13P3 [cytosol] + H2O [cytosol] + Phosphatidylethanolamine (didodecanoyl, n-C12:0) [cytosol] -> ADP C10H12N5O10P2 [cytosol] + H+ [cytosol] + Phosphate [cytosol] + Phosphatidylethanolamine (didodecanoyl, n-C12:0) [periplasm]

154. Phosphatidylethanolamine transport via ABC system (n-C14:0, periplasm)
   ATP C10H12N5O13P3 [cytosol] + H2O [cytosol] + Phosphatidylethanolamine (ditetradecanoyl, n-C14:0) [cytosol] -> ADP C10H12N5O10P2 [cytosol] + H+ [cytosol] + Phosphatidylethanolamine (ditetradecanoyl, n-C14:0) [periplasm] + Phosphate [cytosol]

155. Phosphatidylethanolamine transport via ABC system (n-C14:1, periplasm)
   ATP C10H12N5O13P3 [cytosol] + H2O [cytosol] + Phosphatidylethanolamine (ditetradec-7-enoyl, n-C14:1) [cytosol] -> ADP C10H12N5O10P2 [cytosol] + H+ [cytosol] + Phosphate [cytosol] + Phosphatidylethanolamine (ditetradec-7-enoyl, n-C14:1) [periplasm]

156. Phosphatidylethanolamine transport via ABC system (n-C16:0, periplasm)
   ATP C10H12N5O13P3 [cytosol] + H2O [cytosol] + Phosphatidylethanolamine (dihexadecanoyl, n-C16:0) [cytosol] -> ADP C10H12N5O10P2 [cytosol] + H+ [cytosol] + Phosphate [cytosol] + Phosphatidylethanolamine (dihexadecanoyl, n-C16:0) [periplasm]

157. Phosphatidylethanolamine transport via ABC system (n-C18:0, periplasm)
   ATP C10H12N5O13P3 [cytosol] + H2O [cytosol] + Phosphatidylethanolamine (dioctadecanoyl, n-C18:0) [cytosol] -> Phosphatidylethanolamine (dioctadecanoyl, n-C18:0) [periplasm] + ADP C10H12N5O10P2 [cytosol] + H+ [cytosol] + Phosphate [cytosol]

158. Phosphatidylethanolamine transport via ABC system (n-C18:1, periplasm)
   ATP C10H12N5O13P3 [cytosol] + H2O [cytosol] + Phosphatidylethanolamine (dioctadec-11-enoyl, n-C18:1) [cytosol] -> ADP C10H12N5O10P2 [cytosol] + H+ [cytosol] + Phosphatidylethanolamine (dioctadec-11-enoyl, n-C18:1) [periplasm] + Phosphate [cytosol]

159. Phosphatidylglycerol transport via ABC system (n-C12:0, periplasm)
   ATP C10H12N5O13P3 [cytosol] + H2O [cytosol] + Phosphatidylglycerol (didodecanoyl, n-C12:0) [cytosol] -> ADP C10H12N5O10P2 [cytosol] + H+ [cytosol] + Phosphatidylglycerol (didodecanoyl, n-C12:0) [periplasm] + Phosphate [cytosol]

160. Phosphatidylglycerophosphate transport via ABC system (n-C12:0, periplasm)
   ATP C10H12N5O13P3 [cytosol] + H2O [cytosol] + Phosphatidylglycerophosphate (didodecanoyl, n-C12:0) [cytosol] -> Phosphatidylglycerophosphate (didodecanoyl, n-C12:0) [periplasm] + ADP C10H12N5O10P2 [cytosol] + H+ [cytosol] + Phosphate [cytosol]

161. Phosphatidylglycerophosphate transport via ABC system (n-C14:0, periplasm)
   ATP C10H12N5O13P3 [cytosol] + H2O [cytosol] + Phosphatidylglycerophosphate (ditetradecanoyl, n-C14:0) [cytosol] -> ADP C10H12N5O10P2 [cytosol] + H+ [cytosol] + Phosphatidylglycerophosphate (ditetradecanoyl, n-C14:0) [periplasm] + Phosphate [cytosol]

162. Phosphatidylglycerophosphate transport via ABC system (n-C14:1, periplasm)
   ATP C10H12N5O13P3 [cytosol] + H2O [cytosol] + Phosphatidylglycerophosphate (ditetradec-7-enoyl, n-C14:1) [cytosol] -> Phosphatidylglycerophosphate (ditetradec-7-enoyl, n-C14:1) [periplasm] + ADP C10H12N5O10P2 [cytosol] + H+ [cytosol] + Phosphate [cytosol]

163. Phosphatidylglycerophosphate transport via ABC system (n-C16:0, periplasm)
   ATP C10H12N5O13P3 [cytosol] + H2O [cytosol] + Phosphatidylglycerophosphate (dihexadecanoyl, n-C16:0) [cytosol] -> ADP C10H12N5O10P2 [cytosol] + Phosphatidylglycerophosphate (dihexadecanoyl, n-C16:0) [periplasm] + H+ [cytosol] + Phosphate [cytosol]

164. Phosphatidylglycerophosphate transport via ABC system (n-C18:0, periplasm)
   ATP C10H12N5O13P3 [cytosol] + H2O [cytosol] + Phosphatidylglycerophosphate (dioctadecanoyl, n-C18:0) [cytosol] -> ADP C10H12N5O10P2 [cytosol] + Phosphatidylglycerophosphate (dioctadecanoyl, n-C18:0) [periplasm] + H+ [cytosol] + Phosphate [cytosol]

165. Phosphatidylglycerophosphate transport via ABC system (n-C18:1, periplasm)
   ATP C10H12N5O13P3 [cytosol] + H2O [cytosol] + Phosphatidylglycerophosphate (dioctadec-11-enoyl, n-C18:1) [cytosol] -> ADP C10H12N5O10P2 [cytosol] + H+ [cytosol] + Phosphatidylglycerophosphate (dioctadec-11-enoyl, n-C18:1) [periplasm] + Phosphate [cytosol]

166. Protoheme transport via ABC system (periplasm), EC 3.6.3.41
   ATP C10H12N5O13P3 [cytosol] + H2O [cytosol] + Protoheme C34H30FeN4O4 [cytosol] -> ADP C10H12N5O10P2 [cytosol] + H+ [cytosol] + Protoheme C34H30FeN4O4 [periplasm] + Phosphate [cytosol]

167. L-phenylalanine reversible transport via proton symport (periplasm)
   H+ [periplasm] + phe-L [periplasm] <-> H+ [cytosol] + phe-L [cytosol]

168. Pantothenate sodium symporter (periplasm)
   Sodium [periplasm] + (R)-Pantothenate [periplasm] -> Sodium [cytosol] + (R)-Pantothenate [cytosol]

169. Propanal transport via channel (periplasm)
   Propanal [cytosol] <-> Propanal [periplasm]

170. Na+/Propionate symporter (periplasm)
   Sodium [periplasm] + Propionate (n-C3:0) [periplasm] -> Sodium [cytosol] + Propionate (n-C3:0) [cytosol]

171. 3-phenylpropionate transport via proton symport, reversible (periplasm)
   H+ [periplasm] + Phenylpropanoate [periplasm] <-> H+ [cytosol] + Phenylpropanoate [cytosol]

172. L-Prolinylglycine (Pro-Gly) transport via ABC system (periplasm)
   ATP C10H12N5O13P3 [cytosol] + H2O [cytosol] + L-Prolinylglycine [periplasm] -> ADP C10H12N5O10P2 [cytosol] + H+ [cytosol] + Phosphate [cytosol] + L-Prolinylglycine [cytosol]

173. L-proline reversible transport via proton symport (periplasm)
   H+ [periplasm] + pro-L [periplasm] <-> pro-L [cytosol] + H+ [cytosol]

174. Na+/Proline-L symporter (periplasm)
   Sodium [periplasm] + pro-L [periplasm] -> pro-L [cytosol] + Sodium [cytosol]

175. Psicoselysine transport via proton symport (periplasm)
   H+ [periplasm] + Psicoselysine [periplasm] -> Psicoselysine [cytosol] + H+ [cytosol]

176. Putrescine transport in via proton symport
   H+ [periplasm] + Putrescine [periplasm] -> Putrescine [cytosol] + H+ [cytosol]

177. Putrescine/ornithine antiporter (periplasm)
   Ornithine [cytosol] + Putrescine [periplasm] <-> Putrescine [cytosol] + Ornithine [periplasm]

178. Arginine/ornithine antiporter (periplasm)
   arg-L [periplasm] + Ornithine [cytosol] <-> Ornithine [periplasm] + arg-L [cytosol]

179. L-arginine transport out via proton antiport (cytoplasm to periplasm)
   arg-L [cytosol] + H+ [periplasm] -> H+ [cytosol] + arg-L [periplasm]

180. Ornithine transport via ABC system (periplasm), EC 3.6.3.21
   ATP C10H12N5O13P3 [cytosol] + H2O [cytosol] + Ornithine [periplasm] -> ADP C10H12N5O10P2 [cytosol] + H+ [cytosol] + Phosphate [cytosol] + Ornithine [cytosol]

181. D-sorbitol transport via PEP:Pyr PTS (periplasm)
   Phosphoenolpyruvate [cytosol] + sbt-D [periplasm] -> D-Sorbitol 6-phosphate [cytosol] + Pyruvate [cytosol]

182. L-serine reversible transport via proton symport (periplasm)
   H+ [periplasm] + ser-L [periplasm] <-> H+ [cytosol] + ser-L [cytosol]

183. L-serine via sodium symport (periplasm)
   Sodium [periplasm] + ser-L [periplasm] -> Sodium [cytosol] + ser-L [cytosol]

184. Shikimate transport in via proton symport (periplasm)
   H+ [periplasm] + Shikimate [periplasm] -> Shikimate [cytosol] + H+ [cytosol]

185. Spermidine transport via ABC system (periplasm), EC 3.6.3.31
   ATP C10H12N5O13P3 [cytosol] + H2O [cytosol] + Spermidine [periplasm] -> ADP C10H12N5O10P2 [cytosol] + H+ [cytosol] + Spermidine [cytosol] + Phosphate [cytosol]

186. Sucrose transport via PEP:Pyr  (periplasm)
   Phosphoenolpyruvate [cytosol] + Sucrose C12H22O11 [periplasm] -> Pyruvate [cytosol] + Sucrose 6-phosphate [cytosol]

187. Sulfoacetate transport via ABC system (periplasm)
   ATP C10H12N5O13P3 [cytosol] + H2O [cytosol] + Sulfoacetate [periplasm] -> ADP C10H12N5O10P2 [cytosol] + H+ [cytosol] + Phosphate [cytosol] + Sulfoacetate [cytosol]

188. Taurine transport via ABC system (periplasm), EC 3.6.3.36
   ATP C10H12N5O13P3 [cytosol] + H2O [cytosol] + Taurine C2H7NO3S [periplasm] -> ADP C10H12N5O10P2 [cytosol] + H+ [cytosol] + Taurine C2H7NO3S [cytosol] + Phosphate [cytosol]

189. Thiol:disulfide reductase (DsbC)
   Protein disulfide isomerase II (oxidized) [periplasm] + Fused thiol:disulfide interchange protein (reduced) [cytosol] -> Fused thiol:disulfide interchange protein (oxidized) [cytosol] + Protein disulfide isomerase II (reduced) [periplasm]

190. Thiol:disulfide reductase (DsbG)
   Fused thiol:disulfide interchange protein (reduced) [cytosol] + Periplasmic disulfide isomerase/thiol-disulphide oxidase (oxidized) [periplasm] -> Fused thiol:disulfide interchange protein (oxidized) [cytosol] + Periplasmic disulfide isomerase/thiol-disulphide oxidase (reduced) [periplasm]

191. Thiamine transport via ABC system (periplasm)
   ATP C10H12N5O13P3 [cytosol] + H2O [cytosol] + Thiamin [periplasm] -> ADP C10H12N5O10P2 [cytosol] + H+ [cytosol] + Thiamin [cytosol] + Phosphate [cytosol]

192. Thymine transport out via proton antiport (periplasm)
   H+ [periplasm] + Thymine C5H6N2O2 [cytosol] -> Thymine C5H6N2O2 [periplasm] + H+ [cytosol]

193. Trehalose transport via PEP:Pyr PTS (periplasm), EC 2.7.1.69
   Phosphoenolpyruvate [cytosol] + Trehalose [periplasm] -> Alpha,alpha'-Trehalose 6-phosphate [cytosol] + Pyruvate [cytosol]

194. L-tryptophan reversible transport via proton symport (periplasm)
   H+ [periplasm] + trp-L [periplasm] <-> trp-L [cytosol] + H+ [cytosol]

195. L-tyrosine reversible transport via proton symport (periplasm)
   H+ [periplasm] + tyr-L [periplasm] <-> tyr-L [cytosol] + H+ [cytosol]

196. Uracil transport in via proton symport (periplasm)
   H+ [periplasm] + Uracil [periplasm] -> H+ [cytosol] + Uracil [cytosol]

197. Urea transport via facilitate diffusion (periplasm)
   Urea CH4N2O [periplasm] <-> Urea CH4N2O [cytosol]

198. L-valine transport via ABC system (periplasm)
   ATP C10H12N5O13P3 [cytosol] + H2O [cytosol] + val-L [periplasm] -> ADP C10H12N5O10P2 [cytosol] + H+ [cytosol] + val-L [cytosol] + Phosphate [cytosol]

199. L-valine reversible transport via proton symport (periplasm)
   H+ [periplasm] + val-L [periplasm] <-> H+ [cytosol] + val-L [cytosol]

200. Xanthine transport in via proton symport (periplasm)
   H+ [periplasm] + Xanthine [periplasm] -> H+ [cytosol] + Xanthine [cytosol]

201. Xanthine reversible transport (periplasm)
   Xanthine [periplasm] <-> Xanthine [cytosol]

202. Xanthosine transport via proton symport (periplasm)
   H+ [periplasm] + Xanthosine [periplasm] <-> H+ [cytosol] + Xanthosine [cytosol]

203. L-xylulose transport in via proton symport (periplasm)
   H+ [periplasm] + xylu-L [periplasm] -> H+ [cytosol] + xylu-L [cytosol]

204. D-xylose transport via ABC system (periplasm)
   ATP C10H12N5O13P3 [cytosol] + H2O [cytosol] + xyl-D [periplasm] -> ADP C10H12N5O10P2 [cytosol] + H+ [cytosol] + xyl-D [cytosol] + Phosphate [cytosol]

205. D-xylose transport in via proton symport (periplasm)
   H+ [periplasm] + xyl-D [periplasm] -> H+ [cytosol] + xyl-D [cytosol]

206. L-arabinose transport via ABC system (periplasm), EC 3.6.3.17
   arab-L [periplasm] + ATP C10H12N5O13P3 [cytosol] + H2O [cytosol] -> ADP C10H12N5O10P2 [cytosol] + H+ [cytosol] + Phosphate [cytosol] + arab-L [cytosol]

207. L-arabinose transport via proton antiport (periplasm)
   arab-L [cytosol] + H+ [periplasm] -> arab-L [periplasm] + H+ [cytosol]

208. D-carnitine transport via ABC system (periplasm)
   ATP C10H12N5O13P3 [cytosol] + crn-D [periplasm] + H2O [cytosol] -> ADP C10H12N5O10P2 [cytosol] + H+ [cytosol] + crn-D [cytosol] + Phosphate [cytosol]

209. D-carnitine outward transport (H+ antiport)
   crn-D [periplasm] + H+ [periplasm] <-> H+ [cytosol] + crn-D [cytosol]

210. L-carnitine/D-carnitine antiporter (periplasm)
   crn-D [cytosol] + L-Carnitine [periplasm] -> crn-D [periplasm] + L-Carnitine [cytosol]

211. L-cysteine export via ABC system (cytoplasm to periplasm), EC 3.6.3.21
   ATP C10H12N5O13P3 [cytosol] + cys-L [cytosol] + H2O [cytosol] -> ADP C10H12N5O10P2 [cytosol] + H+ [cytosol] + cys-L [periplasm] + Phosphate [cytosol]

212. L-cysteine uptake via ABC system (periplasm), EC 3.6.3.21
   ATP C10H12N5O13P3 [cytosol] + cys-L [periplasm] + H2O [cytosol] -> ADP C10H12N5O10P2 [cytosol] + H+ [cytosol] + cys-L [cytosol] + Phosphate [cytosol]

213. Glutathione export via ABC system (cytoplasm to periplasm)
   ATP C10H12N5O13P3 [cytosol] + Reduced glutathione [cytosol] + H2O [cytosol] -> ADP C10H12N5O10P2 [cytosol] + H+ [cytosol] + Phosphate [cytosol] + Reduced glutathione [periplasm]

214. Reduced glutathione via ABC system (periplasm)
   ATP C10H12N5O13P3 [cytosol] + Reduced glutathione [periplasm] + H2O [cytosol] -> Reduced glutathione [cytosol] + ADP C10H12N5O10P2 [cytosol] + H+ [cytosol] + Phosphate [cytosol]

215. Lactose transport via proton aniport (periplasm)
   H+ [periplasm] + Lactose C12H22O11 [cytosol] -> H+ [cytosol] + Lactose C12H22O11 [periplasm]

216. Lactose transport via proton symport (periplasm)
   H+ [periplasm] + Lactose C12H22O11 [periplasm] <-> H+ [cytosol] + Lactose C12H22O11 [cytosol]

217. L-threonine transport via ABC system (periplasm)
   ATP C10H12N5O13P3 [cytosol] + H2O [cytosol] + thr-L [periplasm] -> ADP C10H12N5O10P2 [cytosol] + thr-L [cytosol] + H+ [cytosol] + Phosphate [cytosol]

218. L-threonine efflux transport via proton antiport (periplasm)
   H+ [periplasm] + thr-L [cytosol] -> H+ [cytosol] + thr-L [periplasm]

219. L-threonine reversible transport via proton symport (periplasm)
   H+ [periplasm] + thr-L [periplasm] <-> thr-L [cytosol] + H+ [cytosol]

Subsystem: Transport, Inner Membrane